Tryptophan metabolism in Salmonella enterica subsp enterica serovar Weltevreden str 2007 60 3289 1
Subsystem of AGORA2 Salmonella enterica subsp enterica serovar Weltevreden str 2007 60 3289 1, a genome-scale metabolic model of Salmonella enterica subsp enterica serovar Weltevreden str 2007 60 3289 1, version 2.01. It holds 9 reactions and 12 genes.

1. Acetyl Coenzyme A C-Acetyltransferase (ACACT1r), EC 2.3.1.9
   2 Acetyl-CoA <=> Acetoacetyl-CoA + CoA  (cytosol)
   Genes: (Salmonella_enterica_subsp_enterica_serovar_Weltevreden_str_2007_60_3289_1__.RAST.CDS.2383 or Salmonella_enterica_subsp_enterica_serovar_Weltevreden_str_2007_60_3289_1__.RAST.CDS.892) or (Salmonella_enterica_subsp_enterica_serovar_Weltevreden_str_2007_60_3289_1__.RAST.CDS.1911 or Salmonella_enterica_subsp_enterica_serovar_Weltevreden_str_2007_60_3289_1__.RAST.CDS.2383 or Salmonella_enterica_subsp_enterica_serovar_Weltevreden_str_2007_60_3289_1__.RAST.CDS.892)

2. anthranilate synthase (ANS), EC 4.1.3.27
   chorismate + L-glutamine => anthranilate + L-glutamate + H+ + Pyruvate  (cytosol)
   Genes: 936157.3.1518_2_5.peg or 936157.3.1519_1.peg

3. anthranilate phosphoribosyltransferase (ANPRT), EC 2.4.2.18
   anthranilate + 5-Phospho-alpha-D-ribose 1-diphosphate => Diphosphate + N-(5-Phospho-D-ribosyl)anthranilate  (cytosol)
   Genes: 936157.3.1518_2_5.peg

4. phosphoribosylanthranilate isomerase (PRAI), EC 5.3.1.24
   N-(5-Phospho-D-ribosyl)anthranilate <=> 1-(2-Carboxyphenylamino)-1-deoxy-D-ribulose 5-phosphate  (cytosol)
   Genes: 936157.3.1517_9_6.peg

5. indole-3-glycerol-phosphate synthase (IGPS), EC 4.1.1.48
   1-(2-Carboxyphenylamino)-1-deoxy-D-ribulose 5-phosphate + H+ => C-(3-Indolyl)-glycerol 3-phosphate + CO2 + H2O  (cytosol)
   Genes: 936157.3.1517_9_6.peg

6. tryptophan synthase (indoleglycerol phosphate) (TRPS1), EC 4.2.1.20
   C-(3-Indolyl)-glycerol 3-phosphate + L-serine => Glyceraldehyde 3-phosphate + H2O + L-tryptophan  (cytosol)
   Genes: 936157.3.1515_10.peg or 936157.3.1516_11.peg

7. (1S,2R)-1-C-(indol-3-yl)glycerol 3-phosphate (TRPS3r), EC 4.2.1.20
   C-(3-Indolyl)-glycerol 3-phosphate <=> Glyceraldehyde 3-phosphate + Indole  (cytosol)
   Genes: Salmonella_enterica_subsp_enterica_serovar_Weltevreden_str_2007_60_3289_1__.RAST.CDS.3431 and Salmonella_enterica_subsp_enterica_serovar_Weltevreden_str_2007_60_3289_1__.RAST.CDS.3430

8. tryptophan synthase (indole) (TRPS2), EC 4.2.1.122, 4.2.1.20
   Indole + L-serine => H2O + L-tryptophan  (cytosol)
   Genes: Salmonella_enterica_subsp_enterica_serovar_Weltevreden_str_2007_60_3289_1__.RAST.CDS.3430 and Salmonella_enterica_subsp_enterica_serovar_Weltevreden_str_2007_60_3289_1__.RAST.CDS.3431

9. anthranilate synthase 2 (ANS2), EC 4.1.3.27
   chorismate + Ammonium => anthranilate + H2O + H+ + Pyruvate  (cytosol)
   Genes: Salmonella_enterica_subsp_enterica_serovar_Weltevreden_str_2007_60_3289_1__.RAST.CDS.3433 and Salmonella_enterica_subsp_enterica_serovar_Weltevreden_str_2007_60_3289_1__.RAST.CDS.3434